# Fatty acid biosynthesis - Leptolyngbya sp. PCC 7376
KEGG pathway lep00061
Organism: Leptolyngbya sp. PCC 7376 (Prokaryotes > Bacteria > Cyanobacteriota > Picosynechococcus)
Genes are placed on KEGG's reference pathway by orthology. The organism may not use every step.
Class: Metabolism > Lipid metabolism

[Fatty acid biosynthesis, elongation (module M00083, complete in this genome)]
(1) Acetyl-[acyl-carrier protein] + Malonyl-[acyl-carrier protein] => Acetoacetyl-[acp]. Acetyl-[acyl-carrier protein] + Malonyl-[acyl-carrier protein] <=> Acetoacetyl-[acp] + CO2 + Acyl-carrier protein (R04355, EC 2.3.1.179). Catalysed by 3-oxoacyl-[acyl-carrier-protein] synthase II: Lepto7376_4272, Lepto7376_4440.
(2) Acetoacetyl-[acp] <=> (3R)-3-Hydroxybutanoyl-[acyl-carrier protein]. (3R)-3-Hydroxybutanoyl-[acyl-carrier protein] + NADP+ <=> Acetoacetyl-[acp] + NADPH + H+ (R04533, EC 1.1.1.100). Catalysed by 3-oxoacyl-[acyl-carrier protein] reductase: Lepto7376_3941, Lepto7376_0145.
(3) (3R)-3-Hydroxybutanoyl-[acyl-carrier protein] <=> But-2-enoyl-[acyl-carrier protein]. (3R)-3-Hydroxybutanoyl-[acyl-carrier protein] <=> But-2-enoyl-[acyl-carrier protein] + H2O (R04428, EC 4.2.1.59). Catalysed by 3-hydroxyacyl-[acyl-carrier-protein] dehydratase: Lepto7376_1243.
(4) But-2-enoyl-[acyl-carrier protein] <=> Butyryl-[acp]. Butyryl-[acp] + NAD+ <=> But-2-enoyl-[acyl-carrier protein] + NADH + H+ (R04429, EC 1.3.1.9). Catalysed by enoyl-[acyl-carrier protein] reductase I: Lepto7376_0671. Alternatively: Butyryl-[acp] + NADP+ <=> But-2-enoyl-[acyl-carrier protein] + NADPH + H+ (R04430, EC 1.3.1.10). Catalysed by enoyl-[acyl-carrier protein] reductase I: Lepto7376_0671.
(5) Butyryl-[acp] + Malonyl-[acyl-carrier protein] => 3-Oxohexanoyl-[acp]. Butyryl-[acp] + Malonyl-[acyl-carrier protein] <=> 3-Oxohexanoyl-[acp] + CO2 + Acyl-carrier protein (R04952, EC 2.3.1.179). Catalysed by 3-oxoacyl-[acyl-carrier-protein] synthase II: Lepto7376_4272, Lepto7376_4440.
(6) 3-Oxohexanoyl-[acp] <=> (3R)-3-Hydroxyhexanoyl-[acyl-carrier protein]. (3R)-3-Hydroxyhexanoyl-[acyl-carrier protein] + NADP+ <=> 3-Oxohexanoyl-[acp] + NADPH + H+ (R04953, EC 1.1.1.100). Catalysed by 3-oxoacyl-[acyl-carrier protein] reductase: Lepto7376_3941, Lepto7376_0145.
(7) (3R)-3-Hydroxyhexanoyl-[acyl-carrier protein] <=> trans-Hex-2-enoyl-[acp]. (3R)-3-Hydroxyhexanoyl-[acyl-carrier protein] <=> trans-Hex-2-enoyl-[acp] + H2O (R04954, EC 4.2.1.59). Catalysed by 3-hydroxyacyl-[acyl-carrier-protein] dehydratase: Lepto7376_1243.
(8) trans-Hex-2-enoyl-[acp] <=> Hexanoyl-[acp]. Hexanoyl-[acp] + NAD+ <=> trans-Hex-2-enoyl-[acp] + NADH + H+ (R04955, EC 1.3.1.9). Catalysed by enoyl-[acyl-carrier protein] reductase I: Lepto7376_0671. Alternatively: Hexanoyl-[acp] + NADP+ <=> trans-Hex-2-enoyl-[acp] + NADPH + H+ (R04956, EC 1.3.1.10). Catalysed by enoyl-[acyl-carrier protein] reductase I: Lepto7376_0671.
(9) Hexanoyl-[acp] + Malonyl-[acyl-carrier protein] => 3-Oxooctanoyl-[acp]. Hexanoyl-[acp] + Malonyl-[acyl-carrier protein] <=> 3-Oxooctanoyl-[acp] + CO2 + Acyl-carrier protein (R04957, EC 2.3.1.179). Catalysed by 3-oxoacyl-[acyl-carrier-protein] synthase II: Lepto7376_4272, Lepto7376_4440.
(10) 3-Oxooctanoyl-[acp] <=> (3R)-3-Hydroxyoctanoyl-[acyl-carrier protein]. (3R)-3-Hydroxyoctanoyl-[acyl-carrier protein] + NADP+ <=> 3-Oxooctanoyl-[acp] + NADPH + H+ (R04536, EC 1.1.1.100). Catalysed by 3-oxoacyl-[acyl-carrier protein] reductase: Lepto7376_3941, Lepto7376_0145.
(11) (3R)-3-Hydroxyoctanoyl-[acyl-carrier protein] <=> trans-Oct-2-enoyl-[acp]. (3R)-3-Hydroxyoctanoyl-[acyl-carrier protein] <=> trans-Oct-2-enoyl-[acp] + H2O (R04537, EC 4.2.1.59). Catalysed by 3-hydroxyacyl-[acyl-carrier-protein] dehydratase: Lepto7376_1243.
(12) trans-Oct-2-enoyl-[acp] <=> Octanoyl-[acp]. Octanoyl-[acp] + NAD+ <=> trans-Oct-2-enoyl-[acp] + NADH + H+ (R04958, EC 1.3.1.9). Catalysed by enoyl-[acyl-carrier protein] reductase I: Lepto7376_0671. Alternatively: Octanoyl-[acp] + NADP+ <=> trans-Oct-2-enoyl-[acp] + NADPH + H+ (R04959, EC 1.3.1.10). Catalysed by enoyl-[acyl-carrier protein] reductase I: Lepto7376_0671.
(13) Octanoyl-[acp] + Malonyl-[acyl-carrier protein] => 3-Oxodecanoyl-[acp]. Octanoyl-[acp] + Malonyl-[acyl-carrier protein] <=> 3-Oxodecanoyl-[acp] + CO2 + Acyl-carrier protein (R04960, EC 2.3.1.179). Catalysed by 3-oxoacyl-[acyl-carrier-protein] synthase II: Lepto7376_4272, Lepto7376_4440.
(14) 3-Oxodecanoyl-[acp] <=> (3R)-3-Hydroxydecanoyl-[acyl-carrier protein]. (3R)-3-Hydroxydecanoyl-[acyl-carrier protein] + NADP+ <=> 3-Oxodecanoyl-[acp] + NADPH (R04534, EC 1.1.1.100). Catalysed by 3-oxoacyl-[acyl-carrier protein] reductase: Lepto7376_3941, Lepto7376_0145.
(15) (3R)-3-Hydroxydecanoyl-[acyl-carrier protein] <=> trans-Dec-2-enoyl-[acp]. (3R)-3-Hydroxydecanoyl-[acyl-carrier protein] <=> trans-Dec-2-enoyl-[acp] + H2O (R04535, EC 4.2.1.59). Catalysed by 3-hydroxyacyl-[acyl-carrier-protein] dehydratase: Lepto7376_1243.
(16) trans-Dec-2-enoyl-[acp] <=> Decanoyl-[acp]. Decanoyl-[acp] + NAD+ <=> trans-Dec-2-enoyl-[acp] + NADH + H+ (R04961, EC 1.3.1.9). Catalysed by enoyl-[acyl-carrier protein] reductase I: Lepto7376_0671. Alternatively: Decanoyl-[acp] + NADP+ <=> trans-Dec-2-enoyl-[acp] + NADPH + H+ (R04962, EC 1.3.1.10). Catalysed by enoyl-[acyl-carrier protein] reductase I: Lepto7376_0671.
(17) Decanoyl-[acp] + Malonyl-[acyl-carrier protein] => 3-Oxododecanoyl-[acp]. Decanoyl-[acp] + Malonyl-[acyl-carrier protein] <=> 3-Oxododecanoyl-[acp] + CO2 + Acyl-carrier protein (R04963, EC 2.3.1.179). Catalysed by 3-oxoacyl-[acyl-carrier-protein] synthase II: Lepto7376_4272, Lepto7376_4440.
(18) 3-Oxododecanoyl-[acp] <=> (3R)-3-Hydroxydodecanoyl-[acyl-carrier protein]. (3R)-3-Hydroxydodecanoyl-[acyl-carrier protein] + NADP+ <=> 3-Oxododecanoyl-[acp] + NADPH + H+ (R04964, EC 1.1.1.100). Catalysed by 3-oxoacyl-[acyl-carrier protein] reductase: Lepto7376_3941, Lepto7376_0145.
(19) (3R)-3-Hydroxydodecanoyl-[acyl-carrier protein] <=> trans-Dodec-2-enoyl-[acp]. (3R)-3-Hydroxydodecanoyl-[acyl-carrier protein] <=> trans-Dodec-2-enoyl-[acp] + H2O (R04965, EC 4.2.1.59). Catalysed by 3-hydroxyacyl-[acyl-carrier-protein] dehydratase: Lepto7376_1243.
(20) trans-Dodec-2-enoyl-[acp] <=> Dodecanoyl-[acyl-carrier protein]. Dodecanoyl-[acyl-carrier protein] + NAD+ <=> trans-Dodec-2-enoyl-[acp] + NADH + H+ (R04724, EC 1.3.1.9). Catalysed by enoyl-[acyl-carrier protein] reductase I: Lepto7376_0671. Alternatively: Dodecanoyl-[acyl-carrier protein] + NADP+ <=> trans-Dodec-2-enoyl-[acp] + NADPH + H+ (R04725, EC 1.3.1.10). Catalysed by enoyl-[acyl-carrier protein] reductase I: Lepto7376_0671.
(21) Dodecanoyl-[acyl-carrier protein] + Malonyl-[acyl-carrier protein] => 3-Oxotetradecanoyl-[acp]. Dodecanoyl-[acyl-carrier protein] + Malonyl-[acyl-carrier protein] <=> 3-Oxotetradecanoyl-[acp] + CO2 + Acyl-carrier protein (R04726, EC 2.3.1.179). Catalysed by 3-oxoacyl-[acyl-carrier-protein] synthase II: Lepto7376_4272, Lepto7376_4440.
(22) 3-Oxotetradecanoyl-[acp] <=> (3R)-3-Hydroxytetradecanoyl-[acyl-carrier protein]. (3R)-3-Hydroxytetradecanoyl-[acyl-carrier protein] + NADP+ <=> 3-Oxotetradecanoyl-[acp] + NADPH + H+ (R04566, EC 1.1.1.100). Catalysed by 3-oxoacyl-[acyl-carrier protein] reductase: Lepto7376_3941, Lepto7376_0145.
(23) (3R)-3-Hydroxytetradecanoyl-[acyl-carrier protein] <=> trans-Tetradec-2-enoyl-[acp]. (3R)-3-Hydroxytetradecanoyl-[acyl-carrier protein] <=> trans-Tetradec-2-enoyl-[acp] + H2O (R04568, EC 4.2.1.59). Catalysed by 3-hydroxyacyl-[acyl-carrier-protein] dehydratase: Lepto7376_1243.
(24) trans-Tetradec-2-enoyl-[acp] <=> Tetradecanoyl-[acp]. Tetradecanoyl-[acp] + NAD+ <=> trans-Tetradec-2-enoyl-[acp] + NADH + H+ (R04966, EC 1.3.1.9). Catalysed by enoyl-[acyl-carrier protein] reductase I: Lepto7376_0671. Alternatively: Tetradecanoyl-[acp] + NADP+ <=> trans-Tetradec-2-enoyl-[acp] + NADPH + H+ (R04967, EC 1.3.1.10). Catalysed by enoyl-[acyl-carrier protein] reductase I: Lepto7376_0671.
(25) Tetradecanoyl-[acp] + Malonyl-[acyl-carrier protein] => 3-Oxohexadecanoyl-[acp]. Tetradecanoyl-[acp] + Malonyl-[acyl-carrier protein] <=> 3-Oxohexadecanoyl-[acp] + CO2 + Acyl-carrier protein (R04968, EC 2.3.1.179). Catalysed by 3-oxoacyl-[acyl-carrier-protein] synthase II: Lepto7376_4272, Lepto7376_4440.
(26) 3-Oxohexadecanoyl-[acp] <=> (3R)-3-Hydroxypalmitoyl-[acyl-carrier protein]. (3R)-3-Hydroxypalmitoyl-[acyl-carrier protein] + NADP+ <=> 3-Oxohexadecanoyl-[acp] + NADPH + H+ (R04543, EC 1.1.1.100). Catalysed by 3-oxoacyl-[acyl-carrier protein] reductase: Lepto7376_3941, Lepto7376_0145.
(27) (3R)-3-Hydroxypalmitoyl-[acyl-carrier protein] <=> trans-Hexadec-2-enoyl-[acp]. (3R)-3-Hydroxypalmitoyl-[acyl-carrier protein] <=> trans-Hexadec-2-enoyl-[acp] + H2O (R04544, EC 4.2.1.59). Catalysed by 3-hydroxyacyl-[acyl-carrier-protein] dehydratase: Lepto7376_1243.
(28) trans-Hexadec-2-enoyl-[acp] <=> Hexadecanoyl-[acp]. Hexadecanoyl-[acp] + NAD+ <=> trans-Hexadec-2-enoyl-[acp] + NADH + H+ (R04969, EC 1.3.1.9). Catalysed by enoyl-[acyl-carrier protein] reductase I: Lepto7376_0671. Alternatively: Hexadecanoyl-[acp] + NADP+ <=> trans-Hexadec-2-enoyl-[acp] + NADPH + H+ (R04970, EC 1.3.1.10). Catalysed by enoyl-[acyl-carrier protein] reductase I: Lepto7376_0671.

[Fatty acid biosynthesis, initiation (module M00082, complete in this genome)]
(1) Acetyl-CoA <=> Malonyl-CoA. ATP + Acetyl-CoA + HCO3- <=> ADP + Orthophosphate + Malonyl-CoA (R00742, EC 6.4.1.2). Catalysed by acetyl-CoA carboxylase, biotin carboxylase subunit: Lepto7376_2736; acetyl-CoA carboxylase carboxyl transferase subunit alpha: Lepto7376_3961; acetyl-CoA carboxylase carboxyl transferase subunit beta: Lepto7376_1015; acetyl-CoA carboxylase biotin carboxyl carrier protein: Lepto7376_0334.
(2) Malonyl-CoA => Malonyl-[acyl-carrier protein]. Malonyl-CoA + Acyl-carrier protein <=> CoA + Malonyl-[acyl-carrier protein] (R01626, EC 2.3.1.39). Catalysed by [acyl-carrier-protein] S-malonyltransferase: Lepto7376_1005.
(3) From the substrate of step 1: Acetyl-CoA => Acetyl-[acyl-carrier protein]. Reaction R01624. No gene is listed for this step.
(4) Acetyl-[acyl-carrier protein] + Malonyl-[acyl-carrier protein] => Acetoacetyl-[acp]. Reaction R04355 (Lepto7376_4272, Lepto7376_4440), as in step 1 of module M00083.
- Alternative to steps 3-4: Acetyl-CoA + Malonyl-[acyl-carrier protein] => Acetoacetyl-[acp]. Acetyl-CoA + Malonyl-[acyl-carrier protein] <=> Acetoacetyl-[acp] + CoA + CO2 (R10707, EC 2.3.1.180). Catalysed by 3-oxoacyl-[acyl-carrier-protein] synthase III: Lepto7376_2909.

[Further reactions]
- Hexadecanoic acid => Palmitoyl-CoA. ATP + Hexadecanoic acid + CoA <=> AMP + Palmitoyl-CoA + Diphosphate (R01280, EC 6.2.1.3). Catalysed by long-chain-fatty-acid---CoA ligase: Lepto7376_3472.
- Acyl-[acyl-carrier protein] + Malonyl-[acyl-carrier protein] => 3-Oxoacyl-[acyl-carrier protein]. Acyl-[acyl-carrier protein] + Malonyl-[acyl-carrier protein] <=> 3-Oxoacyl-[acyl-carrier protein] + CO2 + Acyl-carrier protein (R02768, EC 2.3.1.179). Catalysed by 3-oxoacyl-[acyl-carrier-protein] synthase II: Lepto7376_4272, Lepto7376_4440.
- 3-Oxoacyl-[acyl-carrier protein] <=> (3R)-3-Hydroxyacyl-[acyl-carrier protein]. (3R)-3-Hydroxyacyl-[acyl-carrier protein] + NADP+ <=> 3-Oxoacyl-[acyl-carrier protein] + NADPH + H+ (R02767, EC 1.1.1.100). Catalysed by 3-oxoacyl-[acyl-carrier protein] reductase: Lepto7376_3941, Lepto7376_0145.
- (3R)-3-Hydroxyacyl-[acyl-carrier protein] <=> trans-2,3-Dehydroacyl-[acyl-carrier protein]. (3R)-3-Hydroxyacyl-[acyl-carrier protein] <=> trans-2,3-Dehydroacyl-[acyl-carrier protein] + H2O (R10208, EC 4.2.1.59). Catalysed by 3-hydroxyacyl-[acyl-carrier-protein] dehydratase: Lepto7376_1243.
- trans-2,3-Dehydroacyl-[acyl-carrier protein] <=> Acyl-[acyl-carrier protein]. Acyl-[acyl-carrier protein] + NAD+ <=> trans-2,3-Dehydroacyl-[acyl-carrier protein] + NADH + H+ (R01403, EC 1.3.1.9). Catalysed by enoyl-[acyl-carrier protein] reductase I: Lepto7376_0671.
- trans-2,3-Dehydroacyl-[acyl-carrier protein] <=> Acyl-[acyl-carrier protein]. Acyl-[acyl-carrier protein] + NADP+ <=> trans-2,3-Dehydroacyl-[acyl-carrier protein] + NADPH + H+ (R01404, EC 1.3.1.10). Catalysed by enoyl-[acyl-carrier protein] reductase I: Lepto7376_0671.
- Hexadecanoyl-[acp] + Malonyl-[acyl-carrier protein] => 3-Oxostearoyl-[acp]. Hexadecanoyl-[acp] + Malonyl-[acyl-carrier protein] <=> 3-Oxostearoyl-[acp] + Acyl-carrier protein + CO2 (R07762, EC 2.3.1.179). Catalysed by 3-oxoacyl-[acyl-carrier-protein] synthase II: Lepto7376_4272, Lepto7376_4440.
- 3-Oxostearoyl-[acp] <=> (3R)-3-Hydroxyoctadecanoyl-[acyl-carrier protein]. 3-Oxostearoyl-[acp] + NADPH + H+ <=> (3R)-3-Hydroxyoctadecanoyl-[acyl-carrier protein] + NADP+ (R07763, EC 1.1.1.100). Catalysed by 3-oxoacyl-[acyl-carrier protein] reductase: Lepto7376_3941, Lepto7376_0145.
- (3R)-3-Hydroxyoctadecanoyl-[acyl-carrier protein] <=> (2E)-Octadecenoyl-[acp]. (3R)-3-Hydroxyoctadecanoyl-[acyl-carrier protein] <=> (2E)-Octadecenoyl-[acp] + H2O (R07764, EC 2.3.1.-, 4.2.1.-). Catalysed by 3-hydroxyacyl-[acyl-carrier-protein] dehydratase: Lepto7376_1243.
- (2E)-Octadecenoyl-[acp] <=> Octadecanoyl-[acyl-carrier protein]. (2E)-Octadecenoyl-[acp] + NADH + H+ <=> Octadecanoyl-[acyl-carrier protein] + NAD+ (R07765, EC 1.3.1.9). Catalysed by enoyl-[acyl-carrier protein] reductase I: Lepto7376_0671.
- Long-chain fatty acid => Long-chain acyl-CoA. ATP + Long-chain fatty acid + CoA <=> AMP + Diphosphate + Long-chain acyl-CoA (R00390, EC 6.2.1.3). Catalysed by long-chain-fatty-acid---CoA ligase: Lepto7376_3472.

[Other genes on the map]
- Lepto7376_4441: Acyl carrier protein [K02078]

[Modules complete in this genome]
- beta-Oxidation, acyl-CoA synthesis (M00086)
- Fatty acid biosynthesis, initiation (M00082)
- Fatty acid biosynthesis, elongation (M00083)
